One subsystem of MGYG000308428.gff (ParkinsonLab/ChickenGIT_modeling), a genome-scale metabolic model of an organism or community that the file does not name: 5 reactions and 1 gene.

- Glucose-1-phosphate <=> D-glucose-6-phosphate in the cytosol. alpha-D-Glucose 1-phosphate 1,6-phosphomutase (EC 5.4.2.2, 2.7.5.1), encoded by MGYG000308428_8_57136_55766.
- Ribose 1-phosphate <=> ribose-5-phosphate in the cytosol. D-Ribose 1,5-phosphomutase (EC 5.4.2.2, 2.7.5.1), encoded by MGYG000308428_8_57136_55766.
- alpha-D-Hexose 1-phosphate <=> alpha-D-Hexose 6-phosphate in the cytosol. alpha-D-Hexose 1-phosphate 1,6-phosphomutase (EC 5.4.2.2, 2.7.5.1), encoded by MGYG000308428_8_57136_55766.
- Glucose-1-phosphate <=> beta-D-Glucose 6-phosphate in the cytosol. alpha-D-glucose 1,6-phosphomutase (EC 5.4.2.2, 2.7.5.1), encoded by MGYG000308428_8_57136_55766.
- Ribose 1-phosphate <=> alpha-D-Ribose 5-phosphate in the cytosol. D-Ribose 1,5-phosphomutase (EC 5.4.2.2, 2.7.5.1), encoded by MGYG000308428_8_57136_55766.

Subsystem: glycogen biosynthesis I (from ADP-D-Glucose)